filtered-Reactions.tbl (DriesClose/Validation-PaRMMoSaHN): nicotine biosynthesis
Organism: an organism or community that the file does not name
5 reactions and 3 genes.

reaction | equation | compartment | EC | gene rule | PMID
L-Aspartic acid:oxygen oxidoreductase (deaminating) | H2O + O2 + L-Aspartate => H2O2 + NH3 + Oxaloacetate | cytosol | 1.4.3.16 | EGBHEG_17090 or EGBHEG_17095 | -
L-aspartate:oxygen oxidoreductase | O2 + L-Aspartate => H+ + H2O2 + Iminoaspartate | cytosol | 1.4.3.16 | EGBHEG_17090 or EGBHEG_17095 | -
glycerone phosphate:iminosuccinate alkyltransferase (cyclizing) | Iminoaspartate + Glycerone-phosphate => 2 H2O + Phosphate + Quinolinate | cytosol | 2.5.1.72 | EGBHEG_17085 | -
Nicotinate-nucleotide:pyrophosphate phosphoribosyltransferase (carboxylating) | H+ + PRPP + Quinolinate => PPi + CO2 + Nicotinate ribonucleotide | cytosol | 2.4.2.19 | EGBHEG_17090 or EGBHEG_17095 | -
L-aspartate : fumarate oxidoreductase (deaminating) | L-Aspartate + Fumarate => H+ + Iminoaspartate + Succinate | cytosol | 1.4.3.16 | EGBHEG_17090 or EGBHEG_17095 | -

Genes: EGBHEG_17090, EGBHEG_17095, EGBHEG_17085